ST32124_grampos_2022gapclosed (jeremymchacon/comets_protocols): Starch and sucrose metabolism
Organism: an organism or community that the file does not name
4 reactions and 5 genes.
The model file names no subsystems; reactions are grouped by the subsystem or pathway that their identifiers have in BiGG, VMH, KEGG or MetaCyc, so a group may be only a fragment of its pathway.

1. Beta-glucosidase (BGLA), EC 3.2.1.74
   H2O + Cellobiose => 2 D-Glucose  (cytosol)
   Genes: G_ST2760740533 or ST2760741866

2. Beta-fructofuranosidase (FFSD1r)
   H2O + Alpha,alpha'-Trehalose 6-phosphate => D-Fructose + D-Glucose 6-phosphate  (cytosol)
   Genes: ST2760736054

3. Alpha glucosidase (MALT), EC 3.2.1.20
   H2O + Maltose => 2 D-Glucose  (cytosol)
   Genes: ST2760740713

4. Maltose phosphorylase (MPL), EC 2.4.1.8
   Maltose + Phosphate => D-Glucose + Beta D Glucose 1 phosphate  (cytosol)
   Genes: ST2760735346

Genes: G_ST2760740533, ST2760741866, ST2760736054, ST2760740713, ST2760735346